AAA027J17Balanced (celawson87/reverseEcology): Common Pathway For Synthesis of Aromatic Compounds (DAHP synthase to chorismate)|Chorismate Synthesis
Organism: an organism or community that the file does not name
4 reactions and 4 genes.

1. Phosphoenolpyruvate:D-erythrose-4-phosphate (rxn01332), EC 2.5.1.54, 4.1.2.15
   H2O + Phosphoenolpyruvate + D-Erythrose4-phosphate -> H+ + Phosphate + DAHP  (cytoplasm)
   Genes: unknown genes and kb|g.236159.CDS.262

2. 2-Dehydro-3-deoxy-D-arabino-heptonate 7-phosphate phosphate-lyase (rxn02212), EC 4.2.3.4, 4.6.1.3
   DAHP -> H+ + Phosphate + 5-Dehydroquinate  (cytoplasm)
   Genes: kb|g.236159.CDS.169

3. Phosphoenolpyruvate:3-phosphoshikimate (rxn02476), EC 2.5.1.19
   Phosphoenolpyruvate + 3-phosphoshikimate <-> H+ + Phosphate + 5-O--1-Carboxyvinyl-3-phosphoshikimate  (cytoplasm)
   Genes: kb|g.236159.CDS.769

4. Shikimate:NADP+ 5-oxidoreductase (rxn01740), EC 1.1.1.25, 1.1.1.282
   NADP + Shikimate <-> H+ + NADPH + 3-Dehydroshikimate  (cytoplasm)
   Genes: kb|g.236159.CDS.165

Genes: kb|g.236159.CDS.169, kb|g.236159.CDS.262, kb|g.236159.CDS.769, kb|g.236159.CDS.165